Pseudomonas_aeruginosa_F23197_SEED_model (liaochen1988/Source_code_for_Pseudomonas_Metabolomics_Paper): Glycerophospholipid metabolism
Organism: Pseudomonas aeruginosa
9 reactions and 13 genes.
The model file names no subsystems; reactions are grouped by the subsystem or pathway that their identifiers have in BiGG, VMH, KEGG or MetaCyc, so a group may be only a fragment of its pathway.

1. Serine-phosphoethanolamine ethanolaminephosphohydrolase, EC 3.1.4.13
   H2O + Serine phosphoethanolamine <=> L-Serine + H+ + Phosphoethanolamine  (cytosol_0)
   Genes: fig|287.6611.peg.5473

2. CTP:ethanolamine-phosphate cytidylyltransferase, EC 2.7.7.14
   CTP + Phosphoethanolamine <=> PPi + CDPethanolamine  (cytosol_0)
   Genes: fig|287.6611.peg.5419 or fig|287.6611.peg.978

3. sn-Glycero-3-phosphocholine glycerophosphohydrolase, EC 3.1.4.2, 3.1.4.46
   H2O + Glycerophosphocholine => H+ + Glycerol-3-phosphate + Choline  (cytosol_0)
   Genes: fig|287.6611.peg.5289 or fig|287.6611.peg.2029

4. sn-Glycerol-3-phosphate:NADP+ 2-oxidoreductase, EC 1.1.1.94
   NADP + Glycerol-3-phosphate <=> NADPH + H+ + Glycerone-phosphate  (cytosol_0)
   Genes: fig|287.6611.peg.3610 or fig|287.6611.peg.3610

5. sn-Glycerol-3-phosphate:NAD+ 2-oxidoreductase, EC 1.1.1.8, 1.1.1.94
   NAD + Glycerol-3-phosphate <=> NADH + H+ + Glycerone-phosphate  (cytosol_0)
   Genes: fig|287.6611.peg.3610 or fig|287.6611.peg.3610

6. sn-Glycerol-3-phosphate:(acceptor) 2-oxidoreductase, EC 1.1.5.3, 1.1.99.5
   FAD + H+ + Glycerol-3-phosphate <=> Glycerone-phosphate + FADH2  (cytosol_0)
   Genes: (fig|287.6611.peg.1434 or fig|287.6611.peg.1993) or fig|287.6611.peg.5498

7. Phosphatidylcholine:sterol O-acyltransferase, EC 2.3.1.43
   Sterol + Lecithin <=> 2-Lysolecithin + Steryl ester  (cytosol_0)
   Genes: fig|287.6611.peg.535

8. sn-Glycero-3-phosphoethanolamine glycerophosphohydrolase, EC 3.1.4.2, 3.1.4.46
   H2O + Glycerophosphoethanolamine => H+ + Glycerol-3-phosphate + Aminoethanol  (cytosol_0)
   Genes: fig|287.6611.peg.2029 or fig|287.6611.peg.5289

9. ethanolamine ammonia lyase acetaldehyde forming, EC 4.3.1.7
   Aminoethanol => NH3 + Acetaldehyde  (cytosol_0)
   Genes: fig|287.6611.peg.960 or fig|287.6611.peg.959 or fig|287.6611.peg.2490